nies144 (asaldivar93/haematococcus_lacustris): G_Glycine, serine and threonine metabolism
Organism: an organism or community that the file does not name
15 reactions and 9 genes.

reaction | equation | compartment | EC | gene rule | PMID
AOBUTDxs: L-2-amino-3-oxobutanoate decarboxylation (spontaneous) | L-2-Amino-3-oxobutanoic acid + H+ -> Aminoacetone + CO2 | glyoxysome | 1.1.1.381 | - | -
HMR_6397: dihydrolipoyl dehydrogenase | Dihydrolipolprotein + NAD+ -> H+ + Lipoylprotein + NADH | mitochondrion | - | GFH26501.1 | -
GLYDHD: glycine dehydrogenase (decarboxylating) | Glycine + Lipoylprotein -> S-Aminomethyldihydrolipoylprotein + CO2 | mitochondrion | 1.4.4.2 | - | -
GCLDH: Glycolate dehydrogenase | 2 Oxidized ferredoxin + Glycolate -> 2 Reduced ferredoxin + Glyoxylate + 2 H+ | mitochondrion | - | - | -
GLYTA: glycine transaminase | L-Glutamate + Glyoxylate -> 2-Oxoglutarate + Glycine | mitochondrion | 2.6.1.4, 2.6.1.44 | GFH09772.1 | -
GHMT3: glycine hydroxymethyltransferase | Glycine + H2O + 5,10-Methylenetetrahydrofolate <-> L-Serine + 5,6,7,8-Tetrahydrofolate | mitochondrion | 4.1.2.- | GFH18143.1 or GFH32869.1 or GFH18143.1 or GFH32869.1 | -
HPYRRy: D-Glycerate:NADP+ 2-oxidoreductase | H+ + Hydroxypyruvate + NADPH -> (R)-Glycerate + NADP+ | cytoplasm | 1.1.1, 1.1.1.79, 1.1.1.81 | - | -
PGLYCPh: Phosphoglycolate phosphatase, chloroplast | 2-Phosphoglycolate + H2O -> Glycolate + Phosphate | chloroplast | 3.1.3.18 | GFH28781.1 | -
PGLYDH: phosphoglycerate dehydrogenase | 3-Phospho-D-glycerate + NAD+ -> 3-Phosphohydroxypyruvate + H+ + NADH | chloroplast | 1.1.1.95 | - | -
PSP: phosphoserine phosphatase | H2O + O-Phospho-L-serine -> Phosphate + L-Serine | chloroplast | 3.1.3.3 | GFH10657.1 | -
THRAL: threonine ammonia-lyase (serine) | L-Serine <-> Ammonium + Pyruvate | chloroplast | 4.3.1.15, 4.3.1.17, 4.3.1.19 | - | -
SERTL: serine---tRNA ligase | ATP + L-Serine + tRNA(Ser) -> AMP + Diphosphate + L-Seryl-tRNA(Ser) | cytoplasm | - | GFH18339.1 or GFH18978.1 or GFH18339.1 or GFH18978.1 | -
THRA: threonine aldolase | L-Threonine <-> Acetaldehyde + Glycine | chloroplast | 4.1.2.48, 4.1.2.5 | - | -
THRTL: threonine---tRNA ligase | ATP + L-Threonine + tRNA(Thr) -> AMP + Diphosphate + L-Threonyl-tRNA(Thr) | cytoplasm | - | GFH11365.1 or GFH11365.1 | -
THRTLm: threonine---tRNA ligase, mitochondria | ATP + L-Threonine + tRNA(Thr) -> AMP + H+ + Diphosphate + L-Threonyl-tRNA(Thr) | mitochondrion | - | GFH11365.1 | -

Genes: GFH26501.1, GFH18143.1, GFH32869.1, GFH09772.1, GFH28781.1, GFH10657.1, GFH18339.1, GFH18978.1, GFH11365.1